One subsystem of SGB_010 (petemeng/metagenomics-best-practices), a genome-scale metabolic model of an organism or community that the file does not name: 17 reactions and 4 genes.

1. ATP:2'-deoxy-5-hydroxymethylcytidine-5'-diphosphate phosphotransferase, EC 2.7.4.6
   ATP + 2'-Deoxy-5-hydroxymethylcytidine-5'-diphosphate ⇌ ADP + 2'-Deoxy-5-hydroxymethylcytidine-5'-triphosphate  (cytosol)
   Genes: SGB_010__k141_33110_53

2. ATP:5-hydroxymethyldeoxycytidylate phosphotransferase, EC 2.7.4.12, 2.7.4.13, 2.7.4.9
   ADP + 2'-Deoxy-5-hydroxymethylcytidine-5'-diphosphate ⇌ H+ + ATP + 5-Hydroxymethyldeoxycytidylate  (cytosol)
   Genes: SGB_010__k141_17091_1

3. ATP:UDP phosphotransferase, EC 2.7.4.6
   ATP + UDP ⇌ ADP + UTP  (cytosol)
   Genes: SGB_010__k141_33110_53

4. ATP:GDP phosphotransferase, EC 2.7.4.6
   ATP + GDP ⇌ ADP + GTP  (cytosol)
   Genes: SGB_010__k141_33110_53

5. ATP:nucleoside-diphosphate phosphotransferase, EC 2.7.4.6
   ATP + NDP ⇌ ADP + NTP  (cytosol)
   Genes: SGB_010__k141_33110_53

6. ATP:CDP phosphotransferase, EC 2.7.4.6
   ATP + CDP ⇌ ADP + CTP  (cytosol)
   Genes: SGB_010__k141_33110_53

7. ATP:IDP phosphotransferase, EC 2.7.4.6
   ATP + IDP ⇌ ADP + ITP  (cytosol)
   Genes: SGB_010__k141_33110_53

8. ATP:dAMP phosphotransferase, EC 2.7.4.3
   H+ + ATP + dAMP ⇌ ADP + dADP  (cytosol)
   Genes: SGB_010__k141_2947_2 or SGB_010__k141_7626_174

9. ATP:dADP phosphotransferase, EC 2.7.4.6
   ATP + dADP ⇌ ADP + dATP  (cytosol)
   Genes: SGB_010__k141_33110_53

10. ATP:(d)GMP phosphotransferase, EC 2.7.4.12, 2.7.4.13, 2.7.4.9
   H+ + ATP + dGMP ⇌ ADP + dGDP  (cytosol)
   Genes: SGB_010__k141_17091_1

11. ATP:dGDP phosphotransferase, EC 2.7.4.6
   ATP + dGDP ⇌ ADP + dGTP  (cytosol)
   Genes: SGB_010__k141_33110_53

12. ATP:dTMP phosphotransferase, EC 2.7.4.12, 2.7.4.13, 2.7.4.9
   H+ + ATP + dTMP ⇌ ADP + dTDP  (cytosol)
   Genes: SGB_010__k141_17091_1

13. ATP:dTDP phosphotransferase, EC 2.7.4.6
   ATP + dTDP ⇌ ADP + TTP  (cytosol)
   Genes: SGB_010__k141_33110_53

14. ATP:dCDP phosphotransferase, EC 2.7.4.6
   ATP + dCDP ⇌ ADP + dCTP  (cytosol)
   Genes: SGB_010__k141_33110_53

15. ATP:dUDP phosphotransferase, EC 2.7.4.6
   ATP + dUDP ⇌ ADP + dUTP  (cytosol)
   Genes: SGB_010__k141_33110_53

16. ATP:dIDP phosphotransferase, EC 2.7.4.6
   ATP + dIDP ⇌ ADP + dITP  (cytosol)
   Genes: SGB_010__k141_33110_53

17. ATP:deoxynucleoside-phosphate phosphotransferase, EC 2.7.4.12, 2.7.4.13, 2.7.4.9
   ATP + Deoxynucleoside phosphate ⇌ ADP + Deoxynucleoside diphosphate  (cytosol)
   Genes: SGB_010__k141_17091_1

Subsystem: purine deoxyribonucleosides salvage